Mismatch repair - Dysgonomonas sp. HDW5B
KEGG pathway dyh03430
Organism: Dysgonomonas sp. HDW5B (Prokaryotes > Bacteria > Bacteroidota > Dysgonomonas)
Genes are placed on KEGG's reference pathway by orthology. The organism may not use every step.
Only part of this genome's gene assignments is listed here.
Class: Genetic Information Processing > Replication and repair

[Genes]
ligA (G7051_02525): NAD-dependent DNA ligase LigA [K01972; EC 6.5.1.2]
dnaE (G7051_09160): DNA polymerase III subunit alpha [K02337; EC 2.7.7.7]
dnaN (G7051_17040): DNA polymerase III subunit beta [K02338; EC 2.7.7.7]
dnaN (G7051_17860): DNA polymerase III subunit beta [K02338; EC 2.7.7.7]
holA (G7051_04475): DNA polymerase III subunit delta [K02340; EC 2.7.7.7]
G7051_02415: DNA polymerase III subunit delta' [K02341; EC 2.7.7.7]
G7051_11125: 3'-5' exonuclease [K02342; EC 2.7.7.7]
G7051_17035: 3'-5' exonuclease [K02342; EC 2.7.7.7]
G7051_17615: hypothetical protein [K02342; EC 2.7.7.7]
ssb (G7051_02245): single-strand DNA-binding protein [K03111]
mutS (G7051_06665): DNA mismatch repair protein MutS [K03555]
mutL (G7051_04635): DNA mismatch repair protein MutL [K03572]
G7051_07610: exodeoxyribonuclease VII large subunit [K03601; EC 3.1.11.6]
xseB (G7051_07545): exodeoxyribonuclease VII small subunit [K03602; EC 3.1.11.6]
G7051_03440: UvrD-helicase domain-containing protein [K03657; EC 5.6.2.4]
recJ (G7051_14995): single-stranded-DNA-specific exonuclease [K07462; EC 3.1.-.-]
